bin24.mdl (vicru93/Community-scale-metabolic-modelling-in-AD): Pantothenate and CoA biosynthesis
Organism: an organism or community that the file does not name
5 reactions and 15 genes.
The model file names no subsystems; reactions are grouped by the subsystem or pathway that their identifiers have in BiGG, VMH, KEGG or MetaCyc, so a group may be only a fragment of its pathway.

1. CoA:apo-[acyl-carrier-protein] pantetheinephosphotransferase (rxn06023_c0), EC 2.7.8.7, 2.7.8.-
   CoA + apo-ACP <-> Adenosine 3-5-bisphosphate + ACP  (cytosol)
   Genes: bin24_SPAdes_re-assembly_contigs.fa_assembly.RAST.CDS.59 and bin24_SPAdes_re-assembly_contigs.fa_assembly.RAST.CDS.59_mRNA
   Rhea 12071; KEGG R01625; MetaNetX MNXR107095, MNXR95403

2. (R)-Pantoate:NADP+ 2-oxidoreductase (rxn01790_c0), EC 1.1.1.169
   NADP + Pantoate <-> NADPH + H+ + 2-Dehydropantoate  (cytosol)
   Genes: bin24_SPAdes_re-assembly_contigs.fa_assembly.RAST.CDS.1064 and bin24_SPAdes_re-assembly_contigs.fa_assembly.RAST.CDS.1857_mRNA and bin24_SPAdes_re-assembly_contigs.fa_assembly.RAST.CDS.1857 and bin24_SPAdes_re-assembly_contigs.fa_assembly.RAST.CDS.428_mRNA and bin24_SPAdes_re-assembly_contigs.fa_assembly.RAST.CDS.1064_mRNA and bin24_SPAdes_re-assembly_contigs.fa_assembly.RAST.CDS.428
   Rhea 16236, 16235; KEGG R02472; MetaNetX MNXR141943, MNXR97779

3. 5,10-Methylenetetrahydrofolate:3-methyl-2-oxobutanoate hydroxymethyltransferase (rxn00912_c0), EC 2.1.2.11
   H2O + 3-Methyl-2-oxobutanoate + 5-10-Methylenetetrahydrofolate <-> Tetrahydrofolate + 2-Dehydropantoate  (cytosol)
   Genes: bin24_SPAdes_re-assembly_contigs.fa_assembly.RAST.CDS.919 and bin24_SPAdes_re-assembly_contigs.fa_assembly.RAST.CDS.919_mRNA and bin24_SPAdes_re-assembly_contigs.fa_assembly.RAST.CDS.1355 and bin24_SPAdes_re-assembly_contigs.fa_assembly.RAST.CDS.1355_mRNA
   Rhea 11827; KEGG R01226; MetaNetX MNXR139028, MNXR141870

4. 2,3-Dihydroxy-3-methylbutanoate:NADP+ oxidoreductase (isomerizing) (rxn02186_c0), EC 1.1.1.86
   NADPH + H+ + ALCTT <-> NADP + 2,3-Dihydroxy-isovalerate  (cytosol)
   Genes: bin24_SPAdes_re-assembly_contigs.fa_assembly.RAST.CDS.941
   KEGG R03051; MetaNetX MNXR107913

5. 2,3-Dihydroxy-3-methylbutanoate hydro-lyase (rxn00898_c0), EC 4.2.1.9
   2,3-Dihydroxy-isovalerate -> H2O + 3-Methyl-2-oxobutanoate  (cytosol)
   Genes: bin24_SPAdes_re-assembly_contigs.fa_assembly.RAST.CDS.1532 and bin24_SPAdes_re-assembly_contigs.fa_assembly.RAST.CDS.1532_mRNA
   Rhea 20939, 24810; KEGG R01209; MetaNetX MNXR106867

Genes: bin24_SPAdes_re-assembly_contigs.fa_assembly.RAST.CDS.1532, bin24_SPAdes_re-assembly_contigs.fa_assembly.RAST.CDS.1532_mRNA, bin24_SPAdes_re-assembly_contigs.fa_assembly.RAST.CDS.59, bin24_SPAdes_re-assembly_contigs.fa_assembly.RAST.CDS.59_mRNA, bin24_SPAdes_re-assembly_contigs.fa_assembly.RAST.CDS.1064, bin24_SPAdes_re-assembly_contigs.fa_assembly.RAST.CDS.1857_mRNA, bin24_SPAdes_re-assembly_contigs.fa_assembly.RAST.CDS.1857, bin24_SPAdes_re-assembly_contigs.fa_assembly.RAST.CDS.428_mRNA, bin24_SPAdes_re-assembly_contigs.fa_assembly.RAST.CDS.1064_mRNA, bin24_SPAdes_re-assembly_contigs.fa_assembly.RAST.CDS.428, bin24_SPAdes_re-assembly_contigs.fa_assembly.RAST.CDS.919, bin24_SPAdes_re-assembly_contigs.fa_assembly.RAST.CDS.919_mRNA, bin24_SPAdes_re-assembly_contigs.fa_assembly.RAST.CDS.1355, bin24_SPAdes_re-assembly_contigs.fa_assembly.RAST.CDS.1355_mRNA, bin24_SPAdes_re-assembly_contigs.fa_assembly.RAST.CDS.941